One subsystem of AGORA2 Salmonella enterica subsp enterica serovar Enteritidis str 2010K 2599, a genome-scale metabolic model of Salmonella enterica subsp enterica serovar Enteritidis str 2010K 2599, version 2.01: 9 reactions and 10 genes.

- D-Galactonate → 2-Dehydro-3-deoxy-D-galactonate + H2O in the cytosol. galactonate dehydratase (EC 4.2.1.6), encoded by YS1_RS0122230.
- 2-Dehydro-3-deoxy-D-galactonate + ATP → 2-Dehydro-3-deoxy-D-galactonate 6-phosphate + ADP + H+ in the cytosol. 2-dehydro-3-deoxygalactonokinase (EC 2.7.1.58), encoded by YS1_RS0122220.
- 2-Dehydro-3-deoxy-D-galactonate 6-phosphate ⇌ Glyceraldehyde 3-phosphate + Pyruvate in the cytosol. 2-dehydro-3-deoxy-6-phosphogalactonate aldolase (EC 4.1.2.21), encoded by YS1_RS0122225.
- ATP + D-Galactose → ADP + D-galactopyranose 1-phosphate + H+ in the cytosol. Galactokinase (EC 2.7.1.6), encoded by YS1_RS0102950.
- D-galactopyranose 1-phosphate + H+ + UTP ⇌ Diphosphate + UDP-D-galactose(2-) in the cytosol. Galactose-1-Phosphate Uridylyltransferase (EC 2.7.7.10, 2.7.7.64), encoded by YS1_RS0102945.
- UDPglucose ⇌ UDP-D-galactose(2-) in the cytosol. UDPglucose 4-Epimerase (EC 5.1.3.2), encoded by YS1_RS0102940 or YS1_RS0113835.
- D-galactopyranose 1-phosphate + UDPglucose ⇌ D-Glucose 1-phosphate + UDP-D-galactose(2-) in the cytosol. UDPglucose-Hexose-1-Phosphate Uridylyltransferase (EC 2.7.7.12), no gene assigned.
- D-Glucose 1-phosphate + H+ + UTP ⇌ Diphosphate + UDPglucose in the cytosol. UTP-Glucose-1-Phosphate Uridylyltransferase (EC 2.7.7.9), encoded by YS1_RS0121440 or YS1_RS0113880.
- Galactitol 1-phosphate + NAD+ ⇌ H+ + NADH + D-Tagatose 6-phosphate in the cytosol. Galactitol-1-phosphate dehydrogenase (EC 1.1.1.251), encoded by YS1_RS0117710.

Genes: YS1_RS0122220, YS1_RS0122225, YS1_RS0122230, YS1_RS0102950, YS1_RS0102945, YS1_RS0121440, YS1_RS0113880, YS1_RS0117710, YS1_RS0102940, YS1_RS0113835

Subsystem: Galactose metabolism